# Lipoic acid metabolism - Microbacterium sp. PAMC22086
KEGG pathway mipp00785
Organism: Microbacterium sp. PAMC22086 (Prokaryotes > Bacteria > Actinomycetota > Microbacterium)
Genes are placed on KEGG's reference pathway by orthology. The organism may not use every step.
Only part of this genome's gene assignments is listed here.
Class: Metabolism > Metabolism of cofactors and vitamins

Reactions
- Enzyme N6-(dihydrolipoyl)lysine <=> Enzyme N6-(lipoyl)lysine. Enzyme N6-(dihydrolipoyl)lysine + NAD+ <=> Enzyme N6-(lipoyl)lysine + NADH + H+ (R07618, EC 1.8.1.4). Catalysed by dihydrolipoyl dehydrogenase: lpdA (KY497_12630), lpdA (KY497_14005).
- Dihydrolipoylprotein <=> Lipoylprotein. Dihydrolipoylprotein + NAD+ <=> Lipoylprotein + NADH + H+ (R03815, EC 1.8.1.4). Catalysed by dihydrolipoyl dehydrogenase: lpdA.
